Butanoate metabolism in Saccharomyces cerevisiae S288C
Subsystem of The Consensus Genome-Scale Metabolic Model of Yeast (hongzhonglu/digital_cell_course), a genome-scale metabolic model of Saccharomyces cerevisiae S288C. It holds 6 reactions and 5 genes.

reaction | equation | compartment | EC | gene rule | PMID
r_0003: (R,R)-butanediol dehydrogenase | (R,R)-2,3-butanediol + NAD ⇌ (R)-acetoin + H+ + NADH | cytoplasm | 1.1.1.4 | BDH1 [YAL060W] | -
r_0095: acetaldehyde condensation | 2 acetaldehyde → (R)-acetoin | cytoplasm | 4.1.1.-, 4.1.1.1, 4.1.1.43, 4.1.1.74 | PDC6 [YGR087C] or PDC1 [YLR044C] or PDC5 [YLR134W] | 12902239
r_4153: (R)-Acetoin:NAD+ oxidoreductase | H+ + NADH + diacetyl → (R)-acetoin + NAD | cytoplasm | 1.1.1.303 | BDH2 [YAL061W] | -
r_4154: Probable diacetyl reductase [(R)-acetoin forming] 2 (EC 1.1.1.303) | NAD [nucleus] + (R)-acetoin [nucleus] ⇌ H+ [cytoplasm] + diacetyl [nucleus] + NADH [nucleus] | several | 1.1.1.303 | BDH2 [YAL061W] | -
r_4396: Acetoacetate:CoA ligase (AMP-forming) | ATP + CoA + acetoacetate → acetoacetyl-CoA + AMP + diphosphate | cytoplasm | 6.2.1.16 | - | -
r_4763: meso-2,3-butanediol dehydrogenase | NAD + meso-2,3-butanediol ⇌ H+ + NADH + acetoin | cytoplasm | 1.1.1.- | BDH2 [YAL061W] or BDH1 [YAL060W] | -

Genes: BDH1, PDC6, PDC1, PDC5, BDH2